Lactobacillus crispatus JV-V01 (Tjmoutinho/Lactobacillus): genome-scale metabolic model of Lactobacillus crispatus
File 491076.4.xml in the GitHub repository Tjmoutinho/Lactobacillus.

The model has 913 reactions, 986 metabolites and 440 genes. Metabolites by compartment: cytosol 895, extracellular 91.
The model file names no subsystems; reactions are grouped by the subsystem or pathway that their identifiers have in BiGG, VMH, KEGG or MetaCyc, so a group may be only a fragment of its pathway.

Subsystems (reactions, genes):
- Reactions with no subsystem: 252, 183
- Transport: 95, 76
- Exchange and demand reactions: 92, 0
- Purine metabolism: 38, 31
- Pyrimidine metabolism: 36, 36
- Porphyrin and chlorophyll metabolism: 24, 1
- Glycolysis / Gluconeogenesis: 17, 24
- Glycine, serine and threonine metabolism: 15, 18
- Pentose phosphate pathway: 15, 15
- Amino sugar and nucleotide sugar metabolism: 14, 12
- Galactose metabolism: 12, 11
- Starch and sucrose metabolism: 11, 10
- Arginine and proline metabolism: 10, 8
- Pantothenate and CoA biosynthesis: 9, 6
- Terpenoid backbone biosynthesis: 9, 8
- Alanine, aspartate and glutamate metabolism: 8, 7
- Pentose and glucuronate interconversions: 8, 11
- Riboflavin metabolism: 8, 5
- Glycerophospholipid metabolism: 8, 9
- Pyruvate metabolism: 8, 8
- One carbon pool by folate: 8, 5
- Nicotinate and nicotinamide metabolism: 8, 7
- Peptidoglycan biosynthesis: 7, 4
- Lysine biosynthesis: 7, 4
- Naphthalene degradation: 7, 6
- Ubiquinone and other terpenoid-quinone biosynthesis: 7, 1
- Glyoxylate and dicarboxylate metabolism: 6, 6
- Propanoate metabolism: 6, 9
- Primary bile acid biosynthesis: 6, 2
- Vitamin B6 metabolism: 6, 5
- Fatty acid elongation: 6, 1
- Fructose and mannose metabolism: 6, 8
- Anthocyanin biosynthesis: 6, 1
- Folate biosynthesis: 6, 2
- Thiamine metabolism: 6, 6
- Tryptophan metabolism: 5, 2
- Cysteine and methionine metabolism: 5, 6
- Sphingolipid metabolism: 4, 3
- Atrazine degradation: 4, 3
- Geraniol degradation: 4, 2
- Retinol metabolism: 4, 6
- Histidine metabolism: 4, 4
- Tyrosine metabolism: 4, 7
- superpathway of chorismate metabolism: 3, 1
- Chloroalkane and chloroalkene degradation: 3, 6
- Drug metabolism - cytochrome P450: 3, 5
- Glutathione metabolism: 3, 3
- D-Glutamine and D-glutamate metabolism: 3, 3
- Limonene and pinene degradation: 2, 1
- Methane metabolism: 2, 4
- Taurine and hypotaurine metabolism: 2, 4
- Phenylalanine metabolism: 2, 4
- Fatty Acid Degradation: 2, 6
- Steroid biosynthesis: 2, 1
- Carbon fixation in photosynthetic organisms: 2, 3
- Ether lipid metabolism: 2, 1
- Ascorbate and aldarate metabolism: 2, 2
- Polycyclic aromatic hydrocarbon degradation: 2, 1
- Phenylalanine, tyrosine and tryptophan biosynthesis: 2, 1
- D-Alanine metabolism: 2, 2
- Carotenoid biosynthesis: 2, 2
- Valine, leucine and isoleucine degradation: 2, 1
- Glycerolipid metabolism: 2, 6
- Glycosphingolipid biosynthesis - ganglio series: 2, 2
- Benzoate degradation: 2, 2
- Fatty acid biosynthesis: 2, 0
- S-adenosyl-L-methionine cycle I: 1, 1
- (aminomethyl)phosphonate degradation: 1, 1
- beta-Alanine metabolism: 1, 2
- Phosphonate and phosphinate metabolism: 1, 1
- pyruvate fermentation to opines: 1, 1
- L-proline biosynthesis II (from arginine): 1, 1
- poly(ribitol phosphate) wall teichoic acid biosynthesis I (B. subtilis): 1, 1
- fructan biosynthesis: 1, 1
- glycerol degradation I: 1, 2
- citrate lyase activation: 1, 1
- Clavulanic acid biosynthesis: 1, 1
- Synthesis and degradation of ketone bodies: 1, 1
- Lysine degradation: 1, 0
- Flavone and flavonol biosynthesis: 1, 1
- Butanoate metabolism: 1, 1
- Streptomycin biosynthesis: 1, 2
- rubber biosynthesis: 1, 1
- Nitrogen metabolism: 1, 1
- sophoraflavanone G biosynthesis: 1, 1
- heterolactic fermentation: 1, 1
- ATP biosynthesis: 1, 5
- Citrate cycle (TCA cycle): 1, 1
- Lipopolysaccharide biosynthesis: 1, 1
- superpathway of methylglyoxal degradation: 1, 1
- aerobic respiration I (cytochrome c): 1, 1
- dibenzothiophene desulfurization: 1, 1
- lactose degradation II: 1, 1
- Cyanoamino acid metabolism: 1, 1
- Metabolism of xenobiotics by cytochrome P450: 1, 5
- L-methionine salvage from L-homocysteine: 1, 1
- vicianin bioactivation: 1, 1
- L-lysine biosynthesis V: 1, 1
- Drug metabolism - other enzymes: 1, 1
- C5-Branched dibasic acid metabolism: 1, 1
- sedoheptulose bisphosphate bypass: 1, 3
- pentose phosphate pathway (oxidative branch) I: 1, 1
- superpathway of pentose and pentitol degradation: 1, 3
- L-isoleucine degradation I: 1, 0
- L-leucine degradation I: 1, 0
- enterobacterial common antigen biosynthesis: 1, 0
- Valine, leucine and isoleucine biosynthesis: 1, 0

Biomass reaction GramPositiveBiomass auto biomass: 41.2914 ATP + 0.00793966 NAD + 0.00793966 NADP + 0.00793966 CoA + 0.00793966 FAD + 0.00793966 Pyridoxal phosphate + 0.00793966 S-Adenosyl-L-methionine + 0.261005 L-Glutamate + 0.00793966 Heme + 0.00793966 Mn2+ + 0.409331 Glycine + 0.00793966 Zn2+ + 0.267561 L-Alanine + 0.0424026 GTP + 0.323695 L-Lysine + 0.148326 L-Aspartate + 0.00793966 GSH + 0.00793966 Sulfate + 0.193398 L-Arginine + 0.0261242 CTP + 0.261005 L-Glutamine + 0.216753 L-Serine + 0.00793966 TPP + 0.00793966 Cu2+ + 0.113498 L-Methionine + 0.0282247 UTP + 0.00793966 Ca2+ + 0.0544956 L-Tryptophan + 0.176189 L-Phenylalanine + 41.257 H+ + 0.11104 L-Tyrosine + 0.056954 L-Cysteine + 0.00793966 Tetrahydrofolate + 0.00793966 Cl- + 0.34746 L-Leucine + 0.0169594 dATP + 0.00793966 Putrescine + 0.0819482 L-Histidine + 0.161028 L-Proline + 0.148326 L-Asparagine + 0.00793966 Co2+ + 0.307716 L-Valine + 0.186842 L-Threonine + 0.00793966 Calomide + 0.00793966 10-Formyltetrahydrofolate + 0.00793966 K+ + 0.00793966 Riboflavin + 0.00991762 dGTP + 0.00793966 Mg + 0.00793966 Spermidine + 0.270429 L-Isoleucine + 0.00793966 5-Methyltetrahydrofolate + 0.00991762 dCTP + 0.0169594 TTP + 0.00793966 Siroheme + 0.00180606 Bactoprenyl diphosphate + 0.00793966 Fe2+ + 0.00793966 fe3 + 0.00180606 tcam + 0.00793966 ACP + 0.00793966 2-Demethylmenaquinone 8 + 0.00793966 Menaquinone 8 + 0.00858713 phosphatidylethanolamine dioctadecanoyl + 0.00858713 Phosphatidylglycerol dioctadecanoyl + 0.00793966 Ubiquinone-8 + 0.00180606 Peptidoglycan polymer (n subunits) + 0.00180606 glycerol teichoic acid (n=45), linked, unsubstituted + 0.00180606 glycerol teichoic acid (n=45), linked, D-ala substituted + 0.00180606 glycerol teichoic acid (n=45), linked, glucose substituted + 0.00858713 Diisoheptadecanoylphosphatidylethanolamine + 0.00858713 Dianteisoheptadecanoylphosphatidylethanolamine + 0.00858713 Diisoheptadecanoylphosphatidylglycerol + 0.00858713 Dianteisoheptadecanoylphosphatidylglycerol + 0.00180606 Stearoyllipoteichoic acid (n=24), linked, unsubstituted + 0.00180606 Isoheptadecanoyllipoteichoic acid (n=24), linked, unsubstituted + 0.00180606 Anteisoheptadecanoyllipoteichoic acid (n=24), linked, unsubstituted + 0.00180606 Stearoyllipoteichoic acid (n=24), linked, glucose substituted + 0.00180606 Isoheptadecanoyllipoteichoic acid (n=24), linked, glucose substituted + 0.00180606 Anteisoheptadecanoyllipoteichoic acid (n=24), linked, glucose substituted + 0.00180606 Stearoyllipoteichoic acid (n=24), linked, N-acetyl-D-glucosamine + 0.00180606 Isoheptadecanoyllipoteichoic acid (n=24), linked, N-acetyl-D-glucosamine + 0.00180606 Anteisoheptadecanoyllipoteichoic acid (n=24), linked, N-acetyl-D-glucosamine + 0.00180606 Stearoyllipoteichoic acid (n=24), linked, D-alanine substituted + 0.00180606 Isoheptadecanoyllipoteichoic acid (n=24), linked, D-alanine substituted + 0.00180606 Anteisoheptadecanoyllipoteichoic acid (n=24), linked, D-alanine substituted + 0.00858713 Stearoylcardiolipin (B. subtilis) + 0.00858713 Isoheptadecanoylcardiolipin (B. subtilis) + 0.00858713 Anteisoheptadecanoylcardiolipin (B. subtilis) + Protein biosynthesis + DNA replication + RNA transcription => 45.354 H2O + 41.257 ADP + 41.2491 Phosphate + 0.1849 PPi + 0.00793966 Dimethylbenzimidazole + 0.00793966 Cobinamide + Biomass + 0.00793966 apo-ACP + 0.00722423 Peptidoglycan polymer (n-1 subunits)